Valine, leucine and isoleucine degradation in an organism or community that the file does not name
Subsystem of SRR9220659.asm1 (Gibbons-Lab/2021_microbiome_course_data), a genome-scale metabolic model of an organism or community that the file does not name. It holds 11 reactions and 16 genes.
The model file names no subsystems; reactions are grouped by the subsystem or pathway that their identifiers have in BiGG, VMH, KEGG or MetaCyc, so a group may be only a fragment of its pathway.

- 3-Methylbut-2-enoyl-CoA + ATP + Bicarbonate => 3-Methylglutaconyl-CoA + ADP + H+ + Phosphate in the cytosol. Methylcrotonoyl-CoA carboxylase (EC 6.4.1.4), encoded by k141_111_232.
- 3-Methylglutaconyl-CoA + H2O <=> Hydroxymethylglutaryl CoA in the cytosol. Methylglutaconyl-CoA hydratase (EC 4.2.1.18), encoded by k141_155_118 or k141_172_65.
- 3-Methylbut-2-enoyl-CoA + ATP + Bicarbonate => 3-Methylglutaconyl-CoA + ADP + Phosphate + H+ in the cytosol. MCTC_1, encoded by k141_63_20.
- 4-Methyl-2-oxopentanoate + CoA + NAD+ <=> CO2 + Isovaleryl-CoA + NADH in the cytosol. 2-oxoisovalerate dehydrogenase (acylating; 4-methyl-2-oxopentaoate) (EC 1.2.1.25), encoded by (k141_50_278 and k141_50_279) or (k141_50_278 and k141_87_203) or (k141_87_203 and k141_98_26).
- 3-Methyl-2-oxobutanoate + CoA + NAD+ => CO2 + Isobutyryl-CoA + NADH in the cytosol. 2-oxoisovalerate dehydrogenase (acylating; 3-methyl-2-oxobutanoate) (EC 1.2.1.25), encoded by (k141_50_278 and k141_50_279) or (k141_50_278 and k141_87_203) or (k141_87_203 and k141_98_26).
- FAD + Isobutyryl-CoA <=> 2-Methylprop-2-enoyl-CoA + FADH2 in the cytosol. R02661, encoded by k141_193_84.
- (S)-3-Methyl-2-oxopentanoate + CoA + NAD+ => 2-Methylbutanoyl-CoA + CO2 + NADH in the cytosol. 2-oxoisovalerate dehydrogenase (acylating; 3-methyl-2-oxopentanoate) (EC 1.2.1.25), encoded by (k141_50_278 and k141_50_279) or (k141_50_278 and k141_87_203) or (k141_87_203 and k141_98_26).
- 2-Methylbutanoyl-CoA + FAD => Trans-2-Methylbut-2-enoyl-CoA + FADH2 in the cytosol. 2-oxoisovalerate dehydrogenase (acylating; 3-methyl-2-oxopentanoate) (EC 1.3.99.3), encoded by k141_193_84.
- Trans-2-Methylbut-2-enoyl-CoA + H2O => (S)-3-Hydroxy-2-methylbutyryl-CoA in the cytosol. 2 Methylprop 2 enoyl CoA  2 Methylbut 2 enoyl CoA (EC 4.2.1.17), encoded by k141_155_118 or k141_172_65 or k141_50_203.
- (S)-3-Hydroxy-2-methylbutyryl-CoA + NAD+ <=> 2-Methyl-3-acetoacetyl-CoA + H+ + NADH in the cytosol. 3 hydroxyacyl CoA dehydrogenase  2 Methylacetoacetyl CoA (EC 1.1.1.178, 1.1.1.35), encoded by k141_133_16 or k141_139_3 or k141_63_5.
- 2-Methyl-3-acetoacetyl-CoA + CoA => Acetyl-CoA + Propanoyl-CoA in the cytosol. 2-Methylacetyl-CoA thiolase (EC 2.3.1.16, 2.3.1.9), encoded by k141_155_42 or k141_38_157 or k141_63_6.

Genes: k141_193_84, k141_155_118, k141_172_65, k141_50_203, k141_133_16, k141_139_3, k141_63_5, k141_155_42, k141_38_157, k141_63_6, k141_111_232, k141_63_20, k141_50_278, k141_50_279, k141_87_203, k141_98_26